De Novo Triacylglycerol Biosynthesis TG(18:3(6Z,9Z,12Z)/20:5(5Z,8Z,11Z,14Z,17Z)/22:2(13Z,16Z)) (SMP0075769, PW076785)

Organism: Bos taurus
Category: Metabolic

Description
A triglyceride (TG, triacylglycerol, TAG, or triacylglyceride) is an ester derived from glycerol and three fatty acids. Triglycerides are the main constituents of body fat in humans and other animals, as well as vegetable fat. They are also present in the blood to enable the bidirectional transference of adipose fat and blood glucose from the liver, and are a major component of human skin oils (Wikipedia). De novo biosynthesis of triglycerides is also known as the phosphatidic acid pathway, and it is mainly associated with the liver and adipose tissue. All membrane-localized enzymes are coloured dark green in the image. First, dihydroxyacetone phosphate (or glycerone phosphate) from glycolysis is used by the cytosolic enzyme glycerol-3-phosphate dehydrogenase [NAD(+)] to synthesize sn-glycerol 3-phosphate. Second, the mitochondrial outer membrane enzyme glycerol-3-phosphate acyltransferase esterifies an acyl-group to the sn-1 position of sn-glycerol 3-phosphate to form 1-acyl-sn-glycerol 3-phosphate (lysophosphatidic acid or LPA). The next three steps are localized to the endoplasmic reticulum membrane. The enzyme 1-acyl-sn-glycerol-3-phosphate acyltransferase converts LPA into phosphatidic acid (1,2-diacyl-sn-glycerol 3-phosphate) by esterifying an acyl-group to the sn-2 position of the glycerol backbone. Next, magnesium-dependent phosphatidate phosphatase catalyzes the conversion of phosphatidic acid into diacylglycerol. Last, the enzyme diacylglycerol O-acyltransferase synthesizes triacylglycerol from diacylglycerol and a fatty acyl-CoA.

Reactions
1. NADH + Dihydroxyacetone phosphate + Hydrogen Ion => NAD + Glycerol 3-phosphate; catalyst: Glycerol-3-phosphate dehydrogenase [NAD(+)], cytoplasmic (GPD1)
2. gamma-Linolenoyl-CoA + Glycerol 3-phosphate => Coenzyme A + LPA(18:3(6Z,9Z,12Z)/0:0); catalyst: Dihydroxyacetone phosphate acyltransferase (GNPAT)
3. Transport: LPA(18:3(6Z,9Z,12Z)/0:0) [Mitochondrial Outer Membrane] => LPA(18:3(6Z,9Z,12Z)/0:0) [Endoplasmic Reticulum Membrane]
4. Eicosapentaenoyl-CoA + LPA(18:3(6Z,9Z,12Z)/0:0) => Coenzyme A + PA(18:3(6Z,9Z,12Z)/20:5(5Z,8Z,11Z,14Z,17Z)); catalyst: 1-acyl-sn-glycerol-3-phosphate acyltransferase alpha (AGPAT1)
5. Water + PA(18:3(6Z,9Z,12Z)/20:5(5Z,8Z,11Z,14Z,17Z)) => Phosphate + DG(18:3(6Z,9Z,12Z)/20:5(5Z,8Z,11Z,14Z,17Z)/0:0); catalyst: Lipin 1 (LPIN1)
6. Docosadienoyl-CoA + DG(18:3(6Z,9Z,12Z)/20:5(5Z,8Z,11Z,14Z,17Z)/0:0) => Coenzyme A + TG(18:3(6Z,9Z,12Z)/20:5(5Z,8Z,11Z,14Z,17Z)/22:2(13Z,16Z)); catalyst: Diacylglycerol O-acyltransferase 1 (DGAT1)

Linked pathways
Glycolysis via Dihydroxyacetone phosphate

Proteins
Glycerol-3-phosphate dehydrogenase [NAD(+)], cytoplasmic (GPD1, Q5EA88); Dihydroxyacetone phosphate acyltransferase (GNPAT, A4IF87); Lipin 1 (LPIN1, E1BPE8); Diacylglycerol O-acyltransferase 1 (DGAT1, Q8MK44); 1-acyl-sn-glycerol-3-phosphate acyltransferase alpha (AGPAT1, Q95JH2)

Metabolites
Coenzyme A; DG(18:3(6Z,9Z,12Z)/20:5(5Z,8Z,11Z,14Z,17Z)/0:0); Dihydroxyacetone phosphate; Docosadienoyl-CoA; Eicosapentaenoyl-CoA; Glycerol 3-phosphate; Hydrogen Ion; LPA(18:3(6Z,9Z,12Z)/0:0); NAD; NADH; PA(18:3(6Z,9Z,12Z)/20:5(5Z,8Z,11Z,14Z,17Z)); Phosphate; TG(18:3(6Z,9Z,12Z)/20:5(5Z,8Z,11Z,14Z,17Z)/22:2(13Z,16Z)); Water; gamma-Linolenoyl-CoA